AGORA2 Escherichia coli HM46: genome-scale metabolic model of Escherichia coli HM46 (version 2.01)
AGORA2 reconstructs the metabolism of human-associated microbes: drafts from KBase/ModelSEED refined with the DEMETER pipeline (Heinken et al. 2023, PMID 36658342).

The model has 3630 reactions, 3155 metabolites and 1425 genes. Metabolites by compartment: cytosol 2029, extracellular space 563, periplasm 563.

Subsystems (reactions, genes):
- Transport, periplasmatic: 1156, 0
- Exchange/demand reaction: 583, 114
- Glycerophospholipid metabolism: 208, 71
- Drug metabolism: 185, 4
- Fatty acid synthesis: 132, 14
- Nucleotide interconversion: 86, 72
- Arginine and proline metabolism: 44, 65
- Cell wall biosynthesis: 39, 37
- Reactions with no subsystem: 39, 18
- Xenobiotics metabolism: 37, 43
- Glycolysis/gluconeogenesis: 36, 63
- Phenylalanine metabolism: 34, 42
- Pyruvate metabolism: 34, 69
- Valine, leucine, and isoleucine metabolism: 33, 47
- Pentose phosphate pathway: 31, 46
- Pentose and glucuronate interconversions: 30, 53
- Methionine and cysteine metabolism: 30, 40
- Fructose and mannose metabolism: 30, 55
- Lipopolysaccharide biosynthesis: 30, 30
- Folate metabolism: 29, 32
- Ubiquinone and other terpenoid-quinone biosynthesis: 28, 19
- Citric acid cycle: 26, 45
- Flavonoid, isoflavonoid, and polyphenol metabolism: 26, 24
- Starch and sucrose metabolism: 25, 28
- Pyrimidine synthesis: 23, 22
- Glyoxylate and dicarboxylate metabolism: 22, 47
- Glycine, serine, alanine, and threonine metabolism: 22, 40
- Fatty acid oxidation: 22, 26
- NAD metabolism: 22, 27
- Vitamin B12 metabolism: 21, 16
- Lysine metabolism: 20, 24
- Terpenoid backbone biosynthesis: 20, 16
- Biotin metabolism: 19, 13
- Propanoate metabolism: 18, 33
- Tyrosine metabolism: 18, 33
- Tryptophan metabolism: 18, 30
- Peptide metabolism: 18, 10
- Purine catabolism: 17, 23
- Aminosugar metabolism: 17, 33
- Histidine metabolism: 17, 20
- Pyrimidine catabolism: 16, 19
- Vitamin B6 metabolism: 15, 18
- Miscellaneous: 15, 29
- Thiamine metabolism: 15, 22
- Vitamin B2 metabolism: 15, 18
- Galactose metabolism: 15, 24
- CoA synthesis: 13, 11
- Sulfur metabolism: 13, 20
- Purine synthesis: 13, 14
- Sphingolipid metabolism: 13, 7
- Alanine and aspartate metabolism: 13, 20
- Glutathione metabolism: 12, 23
- Glutamate metabolism: 12, 22
- Butanoate metabolism: 10, 14
- Urea cycle: 9, 18
- Heme synthesis: 9, 11
- Inositol phosphate metabolism: 9, 9
- Ascorbate and aldarate metabolism: 8, 10
- Beta-alanine metabolism: 8, 18
- N-glycan degradation: 8, 7
- Nitrogen metabolism: 7, 5
- Aminobenzoate degradation: 6, 6
- Bile acid metabolism: 6, 3
- Plant polysaccharide degradation: 6, 5
- Nucleotide sugar metabolism: 6, 10
- Others: 6, 8
- Vitamin A metabolism: 6, 12
- Methane metabolism: 5, 5
- O-glycan degradation: 5, 2
- Unassigned: 5, 8
- Benzoate degradation: 4, 4
- Nucleotide salvage pathway: 4, 6
- Phenylpropanoid biosynthesis: 4, 2
- Cholesterol metabolism: 4, 3
- Squalene and cholesterol synthesis: 4, 7
- Geraniol degradation: 4, 10
- Fluorobenzoate degradation: 3, 1
- Steroid metabolism: 3, 6
- Tetrahydrobiopterin metabolism: 3, 2
- Fatty acid biosynthesis: 3, 3
- Taurine and hypotaurine metabolism: 3, 8
- ROS detoxification: 3, 9
- Zeatin biosynthesis: 2, 2
- Toluene degradation: 2, 4
- Atrazine degradation: 2, 2
- Oxidative phosphorylation: 2, 4
- Biosynthesis of siderophore group nonribosomal peptides: 2, 3
- Polyketide sugar unit biosynthesis: 2, 2
- Primary amine metabolism: 2, 2
- Diterpenoid biosynthesis: 2, 1
- tRNA Charging: 2, 3
- Bile acid synthesis: 2, 10
- Histone phosphorylation: 2, 5
- Limonene and pinene degradation: 2, 3
- Naphthalene degradation: 2, 4
- CoA catabolism: 2, 3
- Isoquinoline alkaloid biosynthesis: 2, 2
- Selenoamino acid metabolism: 2, 4
- Carbon fixation pathways in prokaryotes: 1, 4
- Glycine, serine and threonine metabolism: 1, 1
- Transport, extracellular: 1, 0
- C5-branched dibasic acid metabolism: 1, 2
- Nicotine degradation: 1, 1
- Heparan sulfate degradation: 1, 1
- Glycosphingolipid metabolism: 1, 1
- Arachidonic acid metabolism: 1, 2
- D-Arginine and D-ornithine metabolism: 1, 2
- Cyanoamino acid metabolism: 1, 3
- Lipoate metabolism: 1, 2
- Carbon fixation in photosynthetic organisms: 1, 2